AGORA2 Streptococcus oralis Uo5: Vitamin B12 metabolism
Organism: Streptococcus oralis Uo5
5 reactions.

1. Cobinamide adenyltransferase (CBIAT), EC 2.5.1.17
   ATP + Cobinamide + proton <-> Adenosyl cobinamide + triphosphate(5-)  (cytosol)

2. Adenosyl cobinamide kinase (ADOCBIK), EC 2.7.1.156
   Adenosyl cobinamide + ATP -> Adenosyl cobinamide phosphate + ADP + proton  (cytosol)

3. Adenosyl cobinamide phosphate guanyltransferase (ACBIPGT), EC 2.7.1.156
   Adenosyl cobinamide phosphate + GTP + proton -> Adenosine-GDP-cobinamide + Diphosphate  (cytosol)

4. Adenosylcobalamin 5-phosphate synthase (ADOCBLS), EC 3.1.3.73
   Adenosine-GDP-cobinamide + N1-(alpha-D-ribosyl)-5,6-dimethylbenzimidazole -> Adenosylcobalamin + GMP + proton  (cytosol)

5. alpha-ribazole 5-phosphate phosphatase (RZ5PP), EC 3.1.3.-
   N1-(5-Phospho-alpha-D-ribosyl)-5,6-dimethylbenzimidazole + Water -> hydrogenphosphate + N1-(alpha-D-ribosyl)-5,6-dimethylbenzimidazole  (cytosol)